A KEGG organism pathway
Organism: Tessaracoccus palaemonis (Prokaryotes > Bacteria > Actinomycetota > Tessaracoccus)
Genes are placed on KEGG's reference pathway by orthology. The organism may not use every step.
Only part of this genome's gene assignments is listed here. (part 1 of 2)

Reaction sequence 1:
1. Pyruvate <=> (S)-2-Acetolactate. (S)-2-Acetolactate + CO2 <=> 2 Pyruvate (R00226, EC 2.2.1.6). Catalysed by acetolactate synthase I/II/III large subunit: KDB89_05520; acetolactate synthase I/III small subunit: ilvN (KDB89_05525).
2. (S)-2-Acetolactate <=> 3-Hydroxy-3-methyl-2-oxobutanoic acid (R05071, EC 1.1.1.86). Catalysed by ketol-acid reductoisomerase: ilvC (KDB89_05530).
3. 3-Hydroxy-3-methyl-2-oxobutanoic acid <=> (R)-2,3-Dihydroxy-3-methylbutanoate. (R)-2,3-Dihydroxy-3-methylbutanoate + NADP+ <=> 3-Hydroxy-3-methyl-2-oxobutanoic acid + NADPH + H+ (R04440, EC 1.1.1.86). Catalysed by ketol-acid reductoisomerase: ilvC.
- Alternative to steps 2-3: (S)-2-Acetolactate => (R)-2,3-Dihydroxy-3-methylbutanoate. (R)-2,3-Dihydroxy-3-methylbutanoate + NADP+ <=> (S)-2-Acetolactate + NADPH + H+ (R04439, EC 1.1.1.86). Catalysed by ketol-acid reductoisomerase: ilvC.
4. (R)-2,3-Dihydroxy-3-methylbutanoate <=> 3-Methyl-2-oxobutanoic acid. (R)-2,3-Dihydroxy-3-methylbutanoate <=> 3-Methyl-2-oxobutanoic acid + H2O (R04441, EC 4.2.1.9). Catalysed by dihydroxy-acid dehydratase: ilvD (KDB89_05760).
5. 3-Methyl-2-oxobutanoic acid <=> L-Valine. L-Valine + 2-Oxoglutarate <=> 3-Methyl-2-oxobutanoic acid + L-Glutamate (R01214, EC 2.6.1.42). Catalysed by branched-chain amino acid aminotransferase: KDB89_13065.
6. New starting compound: 2-Oxobutanoate <=> (S)-2-Aceto-2-hydroxybutanoate. Pyruvate + 2-Oxobutanoate <=> (S)-2-Aceto-2-hydroxybutanoate + CO2 (R08648, EC 2.2.1.6). Catalysed by acetolactate synthase I/II/III large subunit: KDB89_05520; acetolactate synthase I/III small subunit: ilvN.
7. (S)-2-Aceto-2-hydroxybutanoate <=> (R)-3-Hydroxy-3-methyl-2-oxopentanoate (R05069, EC 1.1.1.86). Catalysed by ketol-acid reductoisomerase: ilvC.
8. (R)-3-Hydroxy-3-methyl-2-oxopentanoate <=> (R)-2,3-Dihydroxy-3-methylpentanoate. (R)-2,3-Dihydroxy-3-methylpentanoate + NADP+ <=> (R)-3-Hydroxy-3-methyl-2-oxopentanoate + NADPH + H+ (R05068, EC 1.1.1.86). Catalysed by ketol-acid reductoisomerase: ilvC.
9. (R)-2,3-Dihydroxy-3-methylpentanoate <=> (S)-3-Methyl-2-oxopentanoic acid. (R)-2,3-Dihydroxy-3-methylpentanoate <=> (S)-3-Methyl-2-oxopentanoic acid + H2O (R05070, EC 4.2.1.9). Catalysed by dihydroxy-acid dehydratase: ilvD.
10. (S)-3-Methyl-2-oxopentanoic acid <=> L-Isoleucine. L-Isoleucine + 2-Oxoglutarate <=> (S)-3-Methyl-2-oxopentanoic acid + L-Glutamate (R02199, EC 2.6.1.42). Catalysed by branched-chain amino acid aminotransferase: KDB89_13065.

Reaction sequence 2:
1. 5-Phospho-alpha-D-ribose 1-diphosphate <=> 1-(5-Phospho-D-ribosyl)-ATP. 1-(5-Phospho-D-ribosyl)-ATP + Diphosphate <=> ATP + 5-Phospho-alpha-D-ribose 1-diphosphate (R01071, EC 2.4.2.17). Catalysed by ATP phosphoribosyltransferase: hisG (KDB89_05225).
2. 1-(5-Phospho-D-ribosyl)-ATP <=> Phosphoribosyl-AMP. 1-(5-Phospho-D-ribosyl)-ATP + H2O <=> Phosphoribosyl-AMP + Diphosphate (R04035, EC 3.6.1.31). Catalysed by phosphoribosyl-ATP pyrophosphohydrolase: KDB89_05220.
3. Phosphoribosyl-AMP <=> 5-(5-Phospho-D-ribosylaminoformimino)-1-(5-phosphoribosyl)-imidazole-4-carboxamide. Phosphoribosyl-AMP + H2O <=> 5-(5-Phospho-D-ribosylaminoformimino)-1-(5-phosphoribosyl)-imidazole-4-carboxamide (R04037, EC 3.5.4.19). Catalysed by phosphoribosyl-AMP cyclohydrolase: hisI (KDB89_06530).
4. 5-(5-Phospho-D-ribosylaminoformimino)-1-(5-phosphoribosyl)-imidazole-4-carboxamide <=> N-(5'-Phospho-D-1'-ribulosylformimino)-5-amino-1-(5''-phospho-D-ribosyl)-4-imidazolecarboxamide (R04640, EC 5.3.1.16). Catalysed by phosphoribosyl isomerase A: priA (KDB89_06645).
5. N-(5'-Phospho-D-1'-ribulosylformimino)-5-amino-1-(5''-phospho-D-ribosyl)-4-imidazolecarboxamide <=> D-erythro-1-(Imidazol-4-yl)glycerol 3-phosphate. N-(5'-Phospho-D-1'-ribulosylformimino)-5-amino-1-(5''-phospho-D-ribosyl)-4-imidazolecarboxamide + L-Glutamine <=> D-erythro-1-(Imidazol-4-yl)glycerol 3-phosphate + 1-(5'-Phosphoribosyl)-5-amino-4-imidazolecarboxamide + L-Glutamate (R04558, EC 4.3.2.10). Catalysed by imidazole glycerol-phosphate synthase subunit HisF: hisF (KDB89_05505); imidazole glycerol-phosphate synthase subunit HisH: hisH (KDB89_06640).
6. D-erythro-1-(Imidazol-4-yl)glycerol 3-phosphate <=> 3-(Imidazol-4-yl)-2-oxopropyl phosphate. D-erythro-1-(Imidazol-4-yl)glycerol 3-phosphate <=> 3-(Imidazol-4-yl)-2-oxopropyl phosphate + H2O (R03457, EC 4.2.1.19). Catalysed by imidazoleglycerol-phosphate dehydratase: hisB (KDB89_06635).
7. 3-(Imidazol-4-yl)-2-oxopropyl phosphate <=> L-Histidinol phosphate. L-Histidinol phosphate + 2-Oxoglutarate <=> 3-(Imidazol-4-yl)-2-oxopropyl phosphate + L-Glutamate (R03243, EC 2.6.1.9). Catalysed by histidinol-phosphate aminotransferase: KDB89_06630.
8. L-Histidinol phosphate <=> L-Histidinol. L-Histidinol phosphate + H2O <=> L-Histidinol + Orthophosphate (R03013, EC 3.1.3.15). Catalysed by histidinol-phosphatase: KDB89_06200.
9. L-Histidinol <=> L-Histidinal. L-Histidinol + NAD+ <=> L-Histidinal + NADH + H+ (R03012, EC 1.1.1.23). Catalysed by histidinol dehydrogenase: hisD (KDB89_06625).
10. L-Histidinal <=> L-Histidine. L-Histidinal + H2O + NAD+ <=> L-Histidine + NADH + H+ (R01163, EC 1.1.1.23). Catalysed by histidinol dehydrogenase: hisD.

Reaction sequence 3:
1. D-Glyceraldehyde 3-phosphate + Pyruvate <=> 1-Deoxy-D-xylulose 5-phosphate. Pyruvate + D-Glyceraldehyde 3-phosphate <=> 1-Deoxy-D-xylulose 5-phosphate + CO2 (R05636, EC 2.2.1.7). Catalysed by 1-deoxy-D-xylulose-5-phosphate synthase: dxs (KDB89_07655).
2. 1-Deoxy-D-xylulose 5-phosphate <=> 2-C-Methyl-D-erythritol 4-phosphate. 2-C-Methyl-D-erythritol 4-phosphate + NADP+ <=> 1-Deoxy-D-xylulose 5-phosphate + NADPH + H+ (R05688, EC 1.1.1.267). Catalysed by 1-deoxy-D-xylulose-5-phosphate reductoisomerase: dxr (KDB89_08960).
3. 2-C-Methyl-D-erythritol 4-phosphate <=> 4-(Cytidine 5'-diphospho)-2-C-methyl-D-erythritol. 2-C-Methyl-D-erythritol 4-phosphate + CTP <=> 4-(Cytidine 5'-diphospho)-2-C-methyl-D-erythritol + Diphosphate (R05633, EC 2.7.7.60). Catalysed by 2-C-methyl-D-erythritol 4-phosphate cytidylyltransferase: KDB89_01270, ispD (KDB89_02325).
4. 4-(Cytidine 5'-diphospho)-2-C-methyl-D-erythritol <=> 2-Phospho-4-(cytidine 5'-diphospho)-2-C-methyl-D-erythritol. 4-(Cytidine 5'-diphospho)-2-C-methyl-D-erythritol + ATP <=> 2-Phospho-4-(cytidine 5'-diphospho)-2-C-methyl-D-erythritol + ADP (R05634, EC 2.7.1.148). Catalysed by 4-diphosphocytidyl-2-C-methyl-D-erythritol kinase: KDB89_02845.
5. 2-Phospho-4-(cytidine 5'-diphospho)-2-C-methyl-D-erythritol <=> 2-C-Methyl-D-erythritol 2,4-cyclodiphosphate. 2-Phospho-4-(cytidine 5'-diphospho)-2-C-methyl-D-erythritol <=> 2-C-Methyl-D-erythritol 2,4-cyclodiphosphate + CMP (R05637, EC 4.6.1.12). Catalysed by 2-C-methyl-D-erythritol 2,4-cyclodiphosphate synthase: ispF (KDB89_02330).
6. 2-C-Methyl-D-erythritol 2,4-cyclodiphosphate <=> 1-Hydroxy-2-methyl-2-butenyl 4-diphosphate. 2-C-Methyl-D-erythritol 2,4-cyclodiphosphate + 2 Reduced ferredoxin <=> 1-Hydroxy-2-methyl-2-butenyl 4-diphosphate + H2O + 2 Oxidized ferredoxin (R08689, EC 1.17.7.1). Catalysed by (E)-4-hydroxy-3-methylbut-2-enyl-diphosphate synthase: ispG (KDB89_08950). Alternatively: 1-Hydroxy-2-methyl-2-butenyl 4-diphosphate + H2O + Oxidized flavodoxin <=> 2-C-Methyl-D-erythritol 2,4-cyclodiphosphate + Reduced flavodoxin (R10859, EC 1.17.7.3). Catalysed by (E)-4-hydroxy-3-methylbut-2-enyl-diphosphate synthase: ispG.
7. 1-Hydroxy-2-methyl-2-butenyl 4-diphosphate <=> Isopentenyl diphosphate. 1-Hydroxy-2-methyl-2-butenyl 4-diphosphate + 2 Reduced ferredoxin + 2 H+ <=> Isopentenyl diphosphate + 2 Oxidized ferredoxin + H2O (R05884, EC 1.17.7.4). Catalysed by 4-hydroxy-3-methylbut-2-en-1-yl diphosphate reductase: KDB89_03265.
8. Isopentenyl diphosphate <=> Dimethylallyl diphosphate (R01123, EC 5.3.3.2). Catalysed by isopentenyl-diphosphate Delta-isomerase: idi (KDB89_11705).

Reaction sequence 4:
1. L-Aspartate <=> 4-Phospho-L-aspartate. ATP + L-Aspartate <=> ADP + 4-Phospho-L-aspartate (R00480, EC 2.7.2.4). Catalysed by aspartate kinase: KDB89_01520.
2. 4-Phospho-L-aspartate <=> L-Aspartate 4-semialdehyde. L-Aspartate 4-semialdehyde + Orthophosphate + NADP+ <=> 4-Phospho-L-aspartate + NADPH + H+ (R02291, EC 1.2.1.11). Catalysed by aspartate-semialdehyde dehydrogenase: KDB89_11655.
3. L-Aspartate 4-semialdehyde <=> L-Homoserine. L-Homoserine + NAD+ <=> L-Aspartate 4-semialdehyde + NADH + H+ (R01773, EC 1.1.1.3). Catalysed by homoserine dehydrogenase: KDB89_06290. Alternatively: L-Homoserine + NADP+ <=> L-Aspartate 4-semialdehyde + NADPH + H+ (R01775, EC 1.1.1.3). Catalysed by homoserine dehydrogenase: KDB89_06290.
4. L-Homoserine <=> O-Phospho-L-homoserine. ATP + L-Homoserine <=> ADP + O-Phospho-L-homoserine (R01771, EC 2.7.1.39). Catalysed by homoserine kinase: thrB (KDB89_06295).
5. O-Phospho-L-homoserine <=> L-Threonine. O-Phospho-L-homoserine + H2O <=> L-Threonine + Orthophosphate (R01466, EC 4.2.3.1). Catalysed by threonine synthase: thrC (KDB89_01710).

Reaction sequence 5:
1. 3-Methyl-2-oxobutanoic acid + Acetyl-CoA <=> alpha-Isopropylmalate. alpha-Isopropylmalate + CoA <=> Acetyl-CoA + 3-Methyl-2-oxobutanoic acid + H2O (R01213, EC 2.3.3.13). Catalysed by 2-isopropylmalate synthase: cimA (KDB89_05550), leuA (KDB89_08435).
2. alpha-Isopropylmalate <=> (2R,3S)-3-Isopropylmalate. alpha-Isopropylmalate <=> 2-Isopropylmaleate + H2O (R03968, EC 4.2.1.33). Catalysed by 3-isopropylmalate/(R)-2-methylmalate dehydratase large subunit: leuC (KDB89_05605); 3-isopropylmalate/(R)-2-methylmalate dehydratase small subunit: leuD (KDB89_05610). Then: (2R,3S)-3-Isopropylmalate <=> 2-Isopropylmaleate + H2O (R04001, EC 4.2.1.33). Catalysed by 3-isopropylmalate/(R)-2-methylmalate dehydratase large subunit: leuC; 3-isopropylmalate/(R)-2-methylmalate dehydratase small subunit: leuD.
3. (2R,3S)-3-Isopropylmalate => 4-Methyl-2-oxopentanoate. (2R,3S)-3-Isopropylmalate + NAD+ <=> (2S)-2-Isopropyl-3-oxosuccinate + NADH + H+ (R04426, EC 1.1.1.85). Catalysed by 3-isopropylmalate dehydrogenase: KDB89_05545. Then: 4-Methyl-2-oxopentanoate + CO2 <=> (2S)-2-Isopropyl-3-oxosuccinate (R01652). Non-enzymatic.

Reaction sequence 6:
1. D-Glucose 1-phosphate <=> dTDP-glucose. dTTP + D-Glucose 1-phosphate <=> Diphosphate + dTDP-glucose (R02328, EC 2.7.7.24). Catalysed by glucose-1-phosphate thymidylyltransferase: rfbA (KDB89_01220), KDB89_14220.
2. dTDP-glucose <=> dTDP-4-oxo-6-deoxy-D-glucose. dTDP-glucose <=> dTDP-4-oxo-6-deoxy-D-glucose + H2O (R06513, EC 4.2.1.46). Catalysed by dTDP-glucose 4,6-dehydratase: rfbB (KDB89_01225).
3. dTDP-4-oxo-6-deoxy-D-glucose <=> dTDP-4-dehydro-beta-L-rhamnose (R06514, EC 5.1.3.13). Catalysed by dTDP-4-dehydrorhamnose 3,5-epimerase/reductase: KDB89_01230.
4. dTDP-4-dehydro-beta-L-rhamnose <=> dTDP-L-rhamnose. dTDP-L-rhamnose + NADP+ <=> dTDP-4-dehydro-beta-L-rhamnose + NADPH + H+ (R02777, EC 1.1.1.133). Catalysed by dTDP-4-dehydrorhamnose 3,5-epimerase/reductase: KDB89_01230.

Reaction sequence 7:
1. Chorismate <=> Prephenate (R01715, EC 5.4.99.5). Catalysed by chorismate mutase: KDB89_03850.
2. Prephenate <=> Phenylpyruvate. Prephenate <=> Phenylpyruvate + H2O + CO2 (R01373, EC 4.2.1.51). Catalysed by prephenate dehydratase: pheA (KDB89_01155).
3. Phenylpyruvate <=> L-Phenylalanine. L-Phenylalanine + 2-Oxoglutarate <=> Phenylpyruvate + L-Glutamate (R00694, EC 2.6.1.57, 2.6.1.9). Catalysed by histidinol-phosphate aminotransferase: KDB89_06630; aromatic-amino-acid transaminase: KDB89_05960.

Reaction sequence 8:
1. Dimethylallyl diphosphate + Isopentenyl diphosphate <=> Geranyl diphosphate. Dimethylallyl diphosphate + Isopentenyl diphosphate <=> Diphosphate + Geranyl diphosphate (R01658, EC 2.5.1.1). Catalysed by geranylgeranyl diphosphate synthase, type I: KDB89_09620; geranylgeranyl diphosphate synthase, type II: KDB89_11710.
2. Geranyl diphosphate + Isopentenyl diphosphate <=> trans,trans-Farnesyl diphosphate. Geranyl diphosphate + Isopentenyl diphosphate <=> Diphosphate + trans,trans-Farnesyl diphosphate (R02003, EC 2.5.1.10). Catalysed by geranylgeranyl diphosphate synthase, type I: KDB89_09620; geranylgeranyl diphosphate synthase, type II: KDB89_11710.
3. trans,trans-Farnesyl diphosphate + Isopentenyl diphosphate <=> Geranylgeranyl diphosphate. trans,trans-Farnesyl diphosphate + Isopentenyl diphosphate <=> Diphosphate + Geranylgeranyl diphosphate (R02061, EC 2.5.1.29). Catalysed by geranylgeranyl diphosphate synthase, type I: KDB89_09620; geranylgeranyl diphosphate synthase, type II: KDB89_11710.

Reaction sequence 9:
1. L-Serine <=> O-Acetyl-L-serine. L-Serine + Acetyl-CoA <=> O-Acetyl-L-serine + CoA (R00586, EC 2.3.1.30). Catalysed by serine O-acetyltransferase: cysE (KDB89_03375).
2. O-Acetyl-L-serine + Hydrogen sulfide <=> L-Cysteine. O-Acetyl-L-serine + Hydrogen sulfide <=> L-Cysteine + Acetate (R00897, EC 2.5.1.47). Catalysed by cysteine synthase: cysK (KDB89_03890).

Reaction sequence 10 (genes listed for only part of it):
1. L-Aspartate <=> 4-Phospho-L-aspartate. Reaction R00480 (KDB89_01520), as in step 1 of reaction sequence 4.
2. 4-Phospho-L-aspartate <=> L-Aspartate 4-semialdehyde. Reaction R02291 (KDB89_11655), as in step 2 of reaction sequence 4.
3. L-Aspartate 4-semialdehyde <=> (2S,4S)-4-Hydroxy-2,3,4,5-tetrahydrodipicolinate. L-Aspartate 4-semialdehyde + Pyruvate <=> (2S,4S)-4-Hydroxy-2,3,4,5-tetrahydrodipicolinate + H2O (R10147, EC 4.3.3.7). Catalysed by 4-hydroxy-tetrahydrodipicolinate synthase: dapA (KDB89_03530).
4. (2S,4S)-4-Hydroxy-2,3,4,5-tetrahydrodipicolinate <=> 2,3,4,5-Tetrahydrodipicolinate. 2,3,4,5-Tetrahydrodipicolinate + NAD+ + H2O <=> (2S,4S)-4-Hydroxy-2,3,4,5-tetrahydrodipicolinate + NADH + H+ (R04198, EC 1.17.1.8). Catalysed by 4-hydroxy-tetrahydrodipicolinate reductase: dapB (KDB89_08870). Alternatively: 2,3,4,5-Tetrahydrodipicolinate + NADP+ + H2O <=> (2S,4S)-4-Hydroxy-2,3,4,5-tetrahydrodipicolinate + NADPH + H+ (R04199, EC 1.17.1.8). Catalysed by 4-hydroxy-tetrahydrodipicolinate reductase: dapB.
5. 2,3,4,5-Tetrahydrodipicolinate <=> LL-2,6-Diaminoheptanedioate. Reaction R07613.
6. LL-2,6-Diaminoheptanedioate <=> meso-2,6-Diaminoheptanedioate (R02735, EC 5.1.1.7). Catalysed by diaminopimelate epimerase: dapF (KDB89_05720).
7. meso-2,6-Diaminoheptanedioate <=> L-Lysine. meso-2,6-Diaminoheptanedioate <=> L-Lysine + CO2 (R00451, EC 4.1.1.20). Catalysed by diaminopimelate decarboxylase: lysA (KDB89_06285).

Reaction sequence 11 (genes listed for only part of it):
1. Phosphoenolpyruvate + D-Erythrose 4-phosphate <=> 2-Dehydro-3-deoxy-D-arabino-heptonate 7-phosphate. Phosphoenolpyruvate + D-Erythrose 4-phosphate + H2O <=> 2-Dehydro-3-deoxy-D-arabino-heptonate 7-phosphate + Orthophosphate (R01826, EC 2.5.1.54). Catalysed by 3-deoxy-7-phosphoheptulonate synthase: KDB89_09675.
2. 2-Dehydro-3-deoxy-D-arabino-heptonate 7-phosphate <=> 3-Dehydroquinate. 2-Dehydro-3-deoxy-D-arabino-heptonate 7-phosphate <=> 3-Dehydroquinate + Orthophosphate (R03083, EC 4.2.3.4). Catalysed by 3-dehydroquinate synthase: aroB (KDB89_06790).
3. 3-Dehydroquinate <=> 3-Dehydroshikimate. 3-Dehydroquinate <=> 3-Dehydroshikimate + H2O (R03084, EC 4.2.1.10). Catalysed by 3-dehydroquinate dehydratase II: KDB89_04280.
4. 3-Dehydroshikimate <=> Shikimate. Reaction R02413.
5. Shikimate <=> Shikimate 3-phosphate. ATP + Shikimate <=> ADP + Shikimate 3-phosphate (R02412, EC 2.7.1.71). Catalysed by shikimate kinase: KDB89_06785.
6. Shikimate 3-phosphate <=> 5-O-(1-Carboxyvinyl)-3-phosphoshikimate. Phosphoenolpyruvate + Shikimate 3-phosphate <=> Orthophosphate + 5-O-(1-Carboxyvinyl)-3-phosphoshikimate (R03460, EC 2.5.1.19). Catalysed by 3-phosphoshikimate 1-carboxyvinyltransferase: aroA (KDB89_06210).
7. 5-O-(1-Carboxyvinyl)-3-phosphoshikimate <=> Chorismate. 5-O-(1-Carboxyvinyl)-3-phosphoshikimate <=> Chorismate + Orthophosphate (R01714, EC 4.2.3.5). Catalysed by chorismate synthase: aroC (KDB89_06780).

Reaction sequence 12:
1. Chorismate <=> Anthranilate. Chorismate + Ammonia <=> Anthranilate + Pyruvate + H2O (R00985, EC 4.1.3.27). Catalysed by anthranilate synthase component I: KDB89_06535. Alternatively: Chorismate + L-Glutamine <=> Anthranilate + Pyruvate + L-Glutamate (R00986, EC 4.1.3.27). Catalysed by anthranilate synthase component I: KDB89_06535.
2. Anthranilate <=> N-(5-Phospho-D-ribosyl)anthranilate. N-(5-Phospho-D-ribosyl)anthranilate + Diphosphate <=> Anthranilate + 5-Phospho-alpha-D-ribose 1-diphosphate (R01073, EC 2.4.2.18). Catalysed by anthranilate phosphoribosyltransferase: trpD (KDB89_09730).
3. N-(5-Phospho-D-ribosyl)anthranilate <=> 1-(2-Carboxyphenylamino)-1-deoxy-D-ribulose 5-phosphate (R03509, EC 5.3.1.24). Catalysed by phosphoribosyl isomerase A: priA.
4. 1-(2-Carboxyphenylamino)-1-deoxy-D-ribulose 5-phosphate <=> Indoleglycerol phosphate. 1-(2-Carboxyphenylamino)-1-deoxy-D-ribulose 5-phosphate <=> Indoleglycerol phosphate + CO2 + H2O (R03508, EC 4.1.1.48). Catalysed by indole-3-glycerol phosphate synthase: trpC (KDB89_06550).
5. Indoleglycerol phosphate <=> L-Tryptophan. L-Serine + Indoleglycerol phosphate <=> L-Tryptophan + D-Glyceraldehyde 3-phosphate + H2O (R02722, EC 4.2.1.20). Catalysed by tryptophan synthase alpha chain: trpA (KDB89_06560); tryptophan synthase beta chain: trpB (KDB89_06555).

Reaction sequence 13 (genes listed for only part of it):
1. Chorismate <=> Isochorismate. Reaction R01717.
2. Isochorismate <=> 2-Succinyl-5-enolpyruvyl-6-hydroxy-3-cyclohexene-1-carboxylate. Isochorismate + 2-Oxoglutarate <=> 2-Succinyl-5-enolpyruvyl-6-hydroxy-3-cyclohexene-1-carboxylate + CO2 (R08165, EC 2.2.1.9). Catalysed by 2-succinyl-5-enolpyruvyl-6-hydroxy-3-cyclohexene-1-carboxylate synthase: menD (KDB89_10765).
3. 2-Succinyl-5-enolpyruvyl-6-hydroxy-3-cyclohexene-1-carboxylate <=> (1R,6R)-6-Hydroxy-2-succinylcyclohexa-2,4-diene-1-carboxylate. Reaction R08166.
4. (1R,6R)-6-Hydroxy-2-succinylcyclohexa-2,4-diene-1-carboxylate <=> 2-Succinylbenzoate. 2-Succinylbenzoate + H2O <=> (1R,6R)-6-Hydroxy-2-succinylcyclohexa-2,4-diene-1-carboxylate (R04031, EC 4.2.1.113). Catalysed by o-succinylbenzoate synthase: KDB89_10770.
5. 2-Succinylbenzoate <=> 2-Succinylbenzoyl-CoA. ATP + 2-Succinylbenzoate + CoA <=> AMP + Diphosphate + 2-Succinylbenzoyl-CoA (R04030, EC 6.2.1.26). Catalysed by o-succinylbenzoate---CoA ligase: KDB89_10780.
6. 2-Succinylbenzoyl-CoA <=> 1,4-Dihydroxy-2-naphthoyl-CoA. 2-Succinylbenzoyl-CoA <=> 1,4-Dihydroxy-2-naphthoyl-CoA + H2O (R07263, EC 4.1.3.36). Catalysed by naphthoate synthase: KDB89_01380.
7. 1,4-Dihydroxy-2-naphthoyl-CoA <=> 1,4-Dihydroxy-2-naphthoate. Reaction R07262.
8. 1,4-Dihydroxy-2-naphthoate + all-trans-Polyprenyl diphosphate <=> Demethylmenaquinol. all-trans-Polyprenyl diphosphate + 1,4-Dihydroxy-2-naphthoate <=> Demethylmenaquinol + Diphosphate + CO2 (R10757, EC 2.5.1.74). Catalysed by 1,4-dihydroxy-2-naphthoate polyprenyltransferase: KDB89_10775.
9. Demethylmenaquinol <=> Menaquinol. Demethylmenaquinol + S-Adenosyl-L-methionine <=> Menaquinol + S-Adenosyl-L-homocysteine (R09736, EC 2.1.1.163). Catalysed by demethylmenaquinone methyltransferase / 2-methoxy-6-polyprenyl-1,4-benzoquinol methylase: KDB89_10755.

Reaction sequence 14 (genes listed for only part of it):
1. L-Glutamate <=> L-Glutamyl-tRNA(Glu). tRNA(Glu) + L-Glutamate + ATP <=> L-Glutamyl-tRNA(Glu) + Diphosphate + AMP (R05578, EC 6.1.1.17). Catalysed by glutamyl-tRNA synthetase: gluQRS (KDB89_05460), gltX (KDB89_10405).
2. L-Glutamyl-tRNA(Glu) <=> (S)-4-Amino-5-oxopentanoate. Reaction R04109.
3. (S)-4-Amino-5-oxopentanoate <=> 5-Aminolevulinate. 5-Aminolevulinate <=> (S)-4-Amino-5-oxopentanoate (R02272, EC 5.4.3.8). Catalysed by glutamate-1-semialdehyde 2,1-aminomutase: hemL (KDB89_08765).
4. 5-Aminolevulinate <=> Porphobilinogen. 2 5-Aminolevulinate <=> Porphobilinogen + 2 H2O (R00036, EC 4.2.1.24). Catalysed by porphobilinogen synthase: hemB (KDB89_08770).
5. Porphobilinogen <=> Hydroxymethylbilane. 4 Porphobilinogen + H2O <=> Hydroxymethylbilane + 4 Ammonia (R00084, EC 2.5.1.61). Catalysed by hydroxymethylbilane synthase: hemC (KDB89_08760).
6. Hydroxymethylbilane <=> Uroporphyrinogen III. Hydroxymethylbilane <=> Uroporphyrinogen III + H2O (R03165, EC 4.2.1.75). Catalysed by uroporphyrinogen III methyltransferase / synthase: KDB89_11635.
7. Uroporphyrinogen III <=> Coproporphyrinogen III. Uroporphyrinogen III <=> Coproporphyrinogen III + 4 CO2 (R03197, EC 4.1.1.37). Catalysed by uroporphyrinogen decarboxylase: hemE (KDB89_08785).
8. Coproporphyrinogen III <=> Protoporphyrinogen IX. Reaction R03220 or R06895.
9. Protoporphyrinogen IX => Protoporphyrin. Reaction R03222 or R09489 or R12605.
10. Protoporphyrin <=> Heme. Reaction R00310.

Reaction sequence 15 (genes listed for only part of it):
1. Ammonia <=> L-Glutamine. ATP + L-Glutamate + Ammonia <=> ADP + Orthophosphate + L-Glutamine (R00253, EC 6.3.1.2). Catalysed by glutamine synthetase: glnA (KDB89_09920), KDB89_09990.
2. L-Glutamine <=> Carbamoyl phosphate. 2 ATP + L-Glutamine + HCO3- + H2O <=> 2 ADP + Orthophosphate + L-Glutamate + Carbamoyl phosphate (R00575, EC 6.3.5.5). Catalysed by carbamoyl-phosphate synthase large subunit: carB (KDB89_06900); carbamoyl-phosphate synthase small subunit: carA (KDB89_06895).
3. Carbamoyl phosphate <=> L-Citrulline. Carbamoyl phosphate + L-Ornithine <=> Orthophosphate + L-Citrulline (R01398, EC 2.1.3.3). Catalysed by ornithine carbamoyltransferase: argF (KDB89_01030).
4. L-Citrulline <=> N-(L-Arginino)succinate. ATP + L-Citrulline + L-Aspartate <=> AMP + Diphosphate + N-(L-Arginino)succinate (R01954, EC 6.3.4.5). Catalysed by argininosuccinate synthase: argG (KDB89_01195).
5. N-(L-Arginino)succinate <=> L-Arginine. N-(L-Arginino)succinate <=> Fumarate + L-Arginine (R01086, EC 4.3.2.1). Catalysed by argininosuccinate lyase: argH (KDB89_05340).
6. L-Arginine <=> CO2 + Ammonia. Reaction R13308.

Reaction sequence 16 (genes listed for only part of it):
1. Acetyl-CoA + Oxaloacetate <=> Citrate. Citrate + CoA <=> Acetyl-CoA + H2O + Oxaloacetate (R00351, EC 2.3.3.1). Catalysed by citrate synthase: KDB89_08315, KDB89_13350.
2. Citrate <=> cis-Aconitate. Citrate <=> cis-Aconitate + H2O (R01325, EC 4.2.1.3). Catalysed by aconitate hydratase: acnA (KDB89_07665).
3. cis-Aconitate <=> Isocitrate. Isocitrate <=> cis-Aconitate + H2O (R01900, EC 4.2.1.3). Catalysed by aconitate hydratase: acnA.
4. Isocitrate <=> Glyoxylate. Reaction R00479.
5. Acetyl-CoA + Glyoxylate => (S)-Malate. Reaction R00472 or R00473 then R10612.
6. (S)-Malate <=> Oxaloacetate. (S)-Malate + NAD+ <=> Oxaloacetate + NADH + H+ (R00342, EC 1.1.1.37). Catalysed by malate dehydrogenase: KDB89_01960, KDB89_03995.

Reaction sequence 17 (genes listed for only part of it):
1. D-Glucose 1-phosphate <=> ADP-glucose. ATP + D-Glucose 1-phosphate <=> Diphosphate + ADP-glucose (R00948, EC 2.7.7.27). Catalysed by glucose-1-phosphate adenylyltransferase: glgC (KDB89_03515).
2. ADP-glucose <=> Amylose. Reaction R02421.
3. Amylose <=> Starch (R02110, EC 2.4.1.18). Catalysed by 1,4-alpha-glucan branching enzyme: glgB (KDB89_06455).
4. Starch <=> Maltodextrin. Starch + n H2O <=> (n+1) Maltodextrin (R11261, EC 3.2.1.68). Catalysed by isoamylase: glgX (KDB89_06470).
5. Maltodextrin <=> 1-alpha-D-[(1->4)-alpha-D-Glucosyl](n-1)-alpha-D-glucopyranoside. Reaction R01824.
6. 1-alpha-D-[(1->4)-alpha-D-Glucosyl](n-1)-alpha-D-glucopyranoside <=> alpha,alpha-Trehalose. Reaction R11256.

Further reactions:
- OPC8-CoA <=> trans-2-Enoyl-OPC8-CoA. OPC8-CoA + FAD <=> trans-2-Enoyl-OPC8-CoA + FADH2 (R07888, EC 1.3.3.6). Catalysed by acyl-CoA oxidase: KDB89_11360.
- OPC6-CoA <=> trans-2-Enoyl-OPC6-CoA. OPC6-CoA + FAD <=> trans-2-Enoyl-OPC6-CoA + FADH2 (R07892, EC 1.3.3.6). Catalysed by acyl-CoA oxidase: KDB89_11360.
- OPC4-CoA <=> trans-2-Enoyl-OPC4-CoA. OPC4-CoA + FAD <=> trans-2-Enoyl-OPC4-CoA + FADH2 (R07896, EC 1.3.3.6). Catalysed by acyl-CoA oxidase: KDB89_11360.
- Acetyl-CoA <=> Acetoacetyl-CoA. 2 Acetyl-CoA <=> CoA + Acetoacetyl-CoA (R00238, EC 2.3.1.9). Catalysed by acetyl-CoA C-acetyltransferase: KDB89_11350.
- Hydrogen peroxide <=> Oxygen. 2 Hydrogen peroxide <=> Oxygen + 2 H2O (R00009, EC 1.11.1.6). Catalysed by catalase: KDB89_09965.
- Glycine <=> L-Serine. 5,10-Methylenetetrahydrofolate + Glycine + H2O <=> Tetrahydrofolate + L-Serine (R00945, EC 2.1.2.1). Catalysed by glycine hydroxymethyltransferase: KDB89_02345.
- Glycine <=> Ammonia. Glycine + Tetrahydrofolate + NAD+ <=> 5,10-Methylenetetrahydrofolate + Ammonia + CO2 + NADH + H+ (R01221, EC 1.4.1.27). Catalysed by dihydrolipoyl dehydrogenase: lpdA (KDB89_02235), lpdA (KDB89_07480).
- Riboflavin <=> FMN. ATP + Riboflavin <=> ADP + FMN (R00549, EC 2.7.1.26). Catalysed by riboflavin kinase / FMN adenylyltransferase: KDB89_08895.
- FMN <=> FAD. ATP + FMN <=> Diphosphate + FAD (R00161, EC 2.7.7.2). Catalysed by riboflavin kinase / FMN adenylyltransferase: KDB89_08895.
- 2-Methoxy-6-all-trans-polyprenyl-1,4-benzoquinol <=> 5-Methoxy-2-methyl-3-(all-trans-polyprenyl)benzene-1,4-diol. S-Adenosyl-L-methionine + 2-Methoxy-6-all-trans-polyprenyl-1,4-benzoquinol <=> S-Adenosyl-L-homocysteine + 5-Methoxy-2-methyl-3-(all-trans-polyprenyl)benzene-1,4-diol (R09737, EC 2.1.1.201). Catalysed by demethylmenaquinone methyltransferase / 2-methoxy-6-polyprenyl-1,4-benzoquinol methylase: KDB89_10755.
- D-Fructose 6-phosphate <=> D-Mannose 6-phosphate. D-Mannose 6-phosphate <=> D-Fructose 6-phosphate (R00772, EC 5.3.1.8). Catalysed by mannose-6-phosphate isomerase: manA (KDB89_01180), manA (KDB89_02420).
- D-Mannose 6-phosphate <=> D-Mannose 1-phosphate (R01818, EC 5.4.2.8). Catalysed by phosphomannomutase: KDB89_04105, manB (KDB89_04265).
- D-Mannose 1-phosphate <=> GDP-mannose. GTP + D-Mannose 1-phosphate <=> Diphosphate + GDP-mannose (R00885, EC 2.7.7.13). Catalysed by mannose-1-phosphate guanylyltransferase: KDB89_04230.
- Isopenicillin N <=> Penicillin N (R04147, EC 5.1.1.17). Catalysed by isopenicillin-N epimerase: KDB89_13755.
- Uroporphyrinogen III <=> Precorrin 2. 2 S-Adenosyl-L-methionine + Uroporphyrinogen III <=> 2 S-Adenosyl-L-homocysteine + Precorrin 2 (R03194, EC 2.1.1.107). Catalysed by uroporphyrin-III C-methyltransferase: cobA (KDB89_05870); uroporphyrinogen III methyltransferase / synthase: KDB89_11635.
- Anthraniloyl-CoA <=> 2-Methylquinolin-4-ol. Anthraniloyl-CoA + 2 Malonyl-CoA <=> 2-Methylquinolin-4-ol + 3 CO2 + 3 CoA (R12049, EC 2.3.1.-). Catalysed by acyl carrier protein: KDB89_08150.
- Indoleglycerol phosphate <=> Indole. Indoleglycerol phosphate <=> Indole + D-Glyceraldehyde 3-phosphate (R02340, EC 4.2.1.20). Catalysed by tryptophan synthase alpha chain: trpA; tryptophan synthase beta chain: trpB.
- L-Methionine <=> S-Adenosyl-L-methionine. Orthophosphate + Diphosphate + S-Adenosyl-L-methionine <=> ATP + L-Methionine + H2O (R00177, EC 2.5.1.6). Catalysed by S-adenosylmethionine synthetase: metK (KDB89_06930).
- 2-Dehydropantoate <=> (R)-Pantoate. (R)-Pantoate + NADP+ <=> 2-Dehydropantoate + NADPH + H+ (R02472, EC 1.1.1.169). Catalysed by 2-dehydropantoate 2-reductase: KDB89_08260.
- Prephenate <=> L-Arogenate. Oxaloacetate + L-Arogenate <=> L-Aspartate + Prephenate (R01731, EC 2.6.1.57). Catalysed by aromatic-amino-acid transaminase: KDB89_05960.
- Fe-coproporphyrin III <=> Heme. Fe-coproporphyrin III + 2 S-Adenosyl-L-methionine <=> Heme + 2 CO2 + 2 5'-Deoxyadenosine + 2 L-Methionine (R12002, EC 1.3.98.6). Catalysed by AdoMet-dependent heme synthase: KDB89_05905.
- L-Arogenate <=> L-Phenylalanine. L-Arogenate <=> L-Phenylalanine + H2O + CO2 (R00691, EC 4.2.1.51). Catalysed by prephenate dehydratase: pheA.
- Acyl-carrier protein + Malonyl-CoA <=> Malonyl-[acyl-carrier protein]. Malonyl-CoA + Acyl-carrier protein <=> CoA + Malonyl-[acyl-carrier protein] (R01626, EC 2.3.1.39). Catalysed by [acyl-carrier-protein] S-malonyltransferase: KDB89_08140.
- Ultra-long-chain mono-unsaturated trans-2-enoyl-[acyl-carrier protein] <=> Ultra-long-chain mono-unsaturated acyl-[acyl-carrier protein]. Ultra-long-chain mono-unsaturated acyl-[acyl-carrier protein] + NAD+ <=> Ultra-long-chain mono-unsaturated trans-2-enoyl-[acyl-carrier protein] + NADH + H+ (R13269, EC 1.3.1.118). Catalysed by meromycolic acid enoyl-[acyl-carrier protein] reductase: fabI (KDB89_09130).
- Ultra-long-chain di-unsaturated trans-2-enoyl-[acyl-carrier protein] <=> Ultra-long-chain di-unsaturated acyl-[acyl-carrier protein]. Ultra-long-chain di-unsaturated acyl-[acyl-carrier protein] + NAD+ <=> Ultra-long-chain di-unsaturated trans-2-enoyl-[acyl-carrier protein] + NADH + H+ (R13273, EC 1.3.1.118). Catalysed by meromycolic acid enoyl-[acyl-carrier protein] reductase: fabI.
- Acetyl-CoA <=> Malonyl-CoA. ATP + Acetyl-CoA + HCO3- <=> ADP + Orthophosphate + Malonyl-CoA (R00742, EC 6.4.1.2). Catalysed by acetyl-CoA/propionyl-CoA/long-chain acyl-CoA carboxylase, biotin carboxylase, biotin carboxyl carrier protein: KDB89_04140.
- Acetate <=> Acetyl-CoA. ATP + Acetate + CoA <=> AMP + Diphosphate + Acetyl-CoA (R00235, EC 6.2.1.1). Catalysed by acetyl-CoA synthetase: KDB89_04120.
- cis-beta-D-Glucosyl-2-hydroxycinnamate <=> cis-2-Hydroxycinnamate. cis-beta-D-Glucosyl-2-hydroxycinnamate + H2O <=> cis-2-Hydroxycinnamate + D-Glucose (R04998, EC 3.2.1.21). Catalysed by beta-glucosidase: KDB89_12840; beta-glucosidase: KDB89_04440, KDB89_08550.
- Acetaldehyde <=> Acetate. Acetaldehyde + NADP+ + H2O <=> Acetate + NADPH + H+ (R00711, EC 1.2.1.-). Catalysed by aldehyde dehydrogenase: KDB89_09885.
- Malonyl-CoA <=> Dodecanoyl-[acyl-carrier protein]. Malonyl-CoA + Acetyl-CoA <=> Dodecanoyl-[acyl-carrier protein] (R11671). Catalysed by 3-oxoacyl-[acyl-carrier protein] reductase: fabG (KDB89_09135), KDB89_11345; [acyl-carrier-protein] S-malonyltransferase: KDB89_08140.
- Phosphoenolpyruvate + Glycerone <=> Pyruvate + Glycerone phosphate (R01012, EC 2.7.1.121). Catalysed by phosphoenolpyruvate---glycerone phosphotransferase subunit DhaK: dhaK (KDB89_11390).
- Pyruvate <=> Phosphoenolpyruvate. ATP + Pyruvate <=> ADP + Phosphoenolpyruvate (R00200, EC 2.7.1.40). Catalysed by pyruvate kinase: pyk (KDB89_09460).
- Pyruvate <=> Acetyl-CoA. Pyruvate + CoA + NAD+ <=> Acetyl-CoA + CO2 + NADH + H+ (R00209, EC 1.2.1.104). Catalysed by pyruvate dehydrogenase E1 component: aceE (KDB89_08125); dihydrolipoyl dehydrogenase: lpdA; pyruvate dehydrogenase E2 component (dihydrolipoyllysine-residue acetyltransferase): KDB89_02230, sucB (KDB89_09835).
- Pyruvate <=> Acetyl-CoA. 2 Reduced ferredoxin + Acetyl-CoA + CO2 + 2 H+ <=> 2 Oxidized ferredoxin + Pyruvate + CoA (R01196, EC 1.2.7.1, 1.2.7.11). Catalysed by 2-oxoglutarate/2-oxoacid ferredoxin oxidoreductase subunit alpha: KDB89_10625; 2-oxoglutarate/2-oxoacid ferredoxin oxidoreductase subunit beta: KDB89_10630; pyruvate-ferredoxin/flavodoxin oxidoreductase: nifJ (KDB89_02595).
- Oxaloacetate <=> Phosphoenolpyruvate. GTP + Oxaloacetate <=> GDP + Phosphoenolpyruvate + CO2 (R00431, EC 4.1.1.32). Catalysed by phosphoenolpyruvate carboxykinase (GTP): KDB89_07235, KDB89_12135.

This pathway is Biosynthesis of secondary metabolites - Tessaracoccus palaemonis.
KEGG pathway tej01110
Class: Pathway map
